One subsystem of Path2Models BMID000000141073, a genome-scale metabolic model of Mycobacterium gilvum (strain PYR-GCK): 2 reactions and 2 genes.
The model assigns no subsystems; reactions are grouped by the KEGG pathway of their KEGG reaction, so a group may be only a fragment of its pathway. Arrows are two-way because the pipeline did not curate directions.

- 1-acylglycerone 3-phosphate + fatty alcohol <=> Long-chain acid anion + O-alkylglycerone phosphate in the intracellular. 1-Acyl-glycerone-3-phosphate:long-chain-alcohol O-3-phospho-2-oxopropanyltransferase (EC 2.5.1.26), encoded by Mflv_2772.
- H(+) + 1-(alk-1-enyl)-2-acyl-sn-glycero-3-phosphoethanolamine + H2O <=> ethanolamine + 2-Acyl-1-(1-alkenyl)-sn-glycero-3-phosphate in the intracellular. R07385 (EC 3.1.4.4), encoded by Mflv_1004.

Subsystem: Ether lipid metabolism